One subsystem of KBase model GCF_000214355.1, a genome-scale metabolic model of Leadbettera azotonutricia ZAS-9: 21 reactions and 16 genes.
The model file names no subsystems; reactions are grouped by the subsystem or pathway that their identifiers have in BiGG, VMH, KEGG or MetaCyc, so a group may be only a fragment of its pathway.

1. biotin-carboxyl-carrier-protein:carbon-dioxide ligase (ADP-forming), EC 6.3.4.14
   ATP + H2CO3 + Holo-[carboxylase] ⇌ ADP + Phosphate + H+ + Carboxybiotin-carboxyl-carrier protein  (cytosol)
   Genes: TREAZ_RS05215

2. [Acyl-carrier-protein] acetyltransferase
   CoA + H+ + hexadecanoyl-acp ⇌ Palmitoyl-CoA + ACP  (cytosol)
   Genes: TREAZ_RS05245

3. Malonyl-CoA:[acyl-carrier-protein] S-malonyltransferase, EC 2.3.1.39, 2.3.1.85, 2.3.1.86
   H+ + Malonyl-CoA + ACP ⇌ CoA + Malonyl-acyl-carrierprotein-  (cytosol)
   Genes: TREAZ_RS05245

4. butyryl-[acyl-carrier protein]:malonyl-[acyl-carrier-protein] C-acyltransferase (decarboxylating), EC 2.3.1.179, 2.3.1.180, 2.3.1.41
   Butyryl-ACP + Malonyl-acyl-carrierprotein- → CO2 + 3-Oxohexanoyl-[acp] + ACP  (cytosol)
   Genes: TREAZ_RS05250 and TREAZ_RS05235

5. (3R)-3-Hydroxyhexanoyl-[acyl-carrier-protein]:NADP+ oxidoreductase, EC 1.1.1.100, 2.3.1.85, 2.3.1.86
   NADP + D-3-Hydroxyhexanoyl-[acp] ⇌ NADPH + 3-Oxohexanoyl-[acp]  (cytosol)
   Genes: TREAZ_RS15785 and TREAZ_RS01405 and TREAZ_RS11860 and TREAZ_RS11015 and TREAZ_RS05550 and TREAZ_RS05240

6. acetyl-CoA:[acyl-carrier-protein] S-acetyltransferase, EC 2.3.1.179, 2.3.1.180, 2.3.1.38
   Acetyl-CoA + ACP ⇌ CoA + Acetyl-ACP  (cytosol)
   Genes: TREAZ_RS05250 and TREAZ_RS05235

7. Acyl-[acyl-carrier-protein]:malonyl-[acyl-carrier-protein] C-acyltransferase (decarboxylating), EC 2.3.1.179, 2.3.1.180, 2.3.1.41
   Malonyl-acyl-carrierprotein- + Acetyl-ACP → CO2 + Acetoacetyl-ACP + ACP  (cytosol)
   Genes: TREAZ_RS05250 and TREAZ_RS05235

8. (3R)-3-Hydroxybutanoyl-[acyl-carrier protein]:NADP+ oxidoreductase, EC 1.1.1.100, 2.3.1.85, 2.3.1.86
   NADP + (R)-3-Hydroxybutanoyl-[acyl-carrier protein] ⇌ NADPH + Acetoacetyl-ACP  (cytosol)
   Genes: TREAZ_RS15785 and TREAZ_RS01405 and TREAZ_RS11860 and TREAZ_RS11015 and TREAZ_RS05550 and TREAZ_RS05240

9. fatty-acyl-ACP synthase (n-C14:0ACP), mitochondrial
   H2O + 2 NADP + CO2 + Myristoyl-ACP + ACP → 2 NADPH + 2 H+ + Dodecanoyl-ACP + Malonyl-acyl-carrierprotein-  (cytosol)

10. dodecanoyl-[acyl-carrier-protein]:malonyl-[acyl-carrier-protein] C-acyltransferase (decarboxylating), EC 2.3.1.179, 2.3.1.180, 2.3.1.41
   Dodecanoyl-ACP + Malonyl-acyl-carrierprotein- → CO2 + 3-oxotetradecanoyl-acp + ACP  (cytosol)
   Genes: TREAZ_RS05250 and TREAZ_RS05235

11. (3R)-3-Hydroxytetradecanoyl-[acyl-carrier-protein]:NADP+ oxidoreductase, EC 1.1.1.100, 2.3.1.85, 2.3.1.86
   NADP + HMA ⇌ NADPH + 3-oxotetradecanoyl-acp  (cytosol)
   Genes: TREAZ_RS15785 and TREAZ_RS01405 and TREAZ_RS11860 and TREAZ_RS11015 and TREAZ_RS05550 and TREAZ_RS05240

12. hexanoyl-[acyl-carrier protein]:malonyl-[acyl-carrier-protein] C-acyltransferase (decarboxylating), EC 2.3.1.179, 2.3.1.180, 2.3.1.41
   H+ + Hexanoyl-ACP + Malonyl-acyl-carrierprotein- → CO2 + 3-oxooctanoyl-acp + ACP  (cytosol)
   Genes: TREAZ_RS05250 and TREAZ_RS05235

13. (3R)-3-Hydroxyoctanoyl-[acyl-carrier-protein]:NADP+ oxidoreductase, EC 1.1.1.100, 2.3.1.85, 2.3.1.86
   NADP + (R)-3-Hydroxyoctanoyl-[acyl-carrier protein] ⇌ NADPH + H+ + 3-oxooctanoyl-acp  (cytosol)
   Genes: TREAZ_RS15785 and TREAZ_RS01405 and TREAZ_RS11860 and TREAZ_RS11015 and TREAZ_RS05550 and TREAZ_RS05240

14. Decanoyl-[acyl-carrier protein]:malonyl-[acyl-carrier-protein] C-acyltransferase (decarboxylating), EC 2.3.1.179, 2.3.1.180, 2.3.1.41
   Decanoyl-ACP + Malonyl-acyl-carrierprotein- → CO2 + 3-oxododecanoyl-acp + ACP  (cytosol)
   Genes: TREAZ_RS05250 and TREAZ_RS05235

15. (3R)-3-Hydroxydodecanoyl-[acyl-carrier-protein]:NADP+ oxidoreductase, EC 1.1.1.100, 2.3.1.85, 2.3.1.86
   NADP + D-3-Hydroxydodecanoyl-[acp] ⇌ NADPH + 3-oxododecanoyl-acp  (cytosol)
   Genes: TREAZ_RS15785 and TREAZ_RS01405 and TREAZ_RS11860 and TREAZ_RS11015 and TREAZ_RS05550 and TREAZ_RS05240

16. Tetradecanoyl-[acyl-carrier protein]:malonyl-[acyl-carrier-protein] C-acyltransferase (decarboxylating), EC 2.3.1.179, 2.3.1.180, 2.3.1.41
   Myristoyl-ACP + Malonyl-acyl-carrierprotein- → CO2 + 3-oxohexadecanoyl-acp + ACP  (cytosol)
   Genes: TREAZ_RS05250 and TREAZ_RS05235

17. (3R)-3-Hydroxypalmitoyl-[acyl-carrier-protein]:NADP+ oxidoreductase, EC 1.1.1.100, 2.3.1.85, 2.3.1.86
   NADP + R-3-hydroxypalmitoyl-acyl-carrierprotein- ⇌ NADPH + 3-oxohexadecanoyl-acp  (cytosol)
   Genes: TREAZ_RS15785 and TREAZ_RS01405 and TREAZ_RS11860 and TREAZ_RS11015 and TREAZ_RS05550 and TREAZ_RS05240

18. Octanoyl-[acyl-carrier protein]:malonyl-[acyl-carrier-protein] C-acyltransferase (decarboxylating), EC 2.3.1.179, 2.3.1.180, 2.3.1.41
   Octanoyl-ACP + Malonyl-acyl-carrierprotein- → CO2 + 3-oxodecanoyl-acp + ACP  (cytosol)
   Genes: TREAZ_RS05250 and TREAZ_RS05235

19. (3R)-3-Hydroxydecanoyl-[acyl-carrier-protein]:NADP+ oxidoreductase, EC 1.1.1.100, 2.3.1.85, 2.3.1.86
   NADP + (R)-3-Hydroxydecanoyl-[acyl-carrier protein] ⇌ NADPH + H+ + 3-oxodecanoyl-acp  (cytosol)
   Genes: TREAZ_RS15785 and TREAZ_RS01405 and TREAZ_RS11860 and TREAZ_RS11015 and TREAZ_RS05550 and TREAZ_RS05240

20. fatty-acid--CoA ligase (hexadecenoate), peroxisomal
   ATP + CoA + hexadecenoate → PPi + AMP + Hexadecenoyl-CoA  (cytosol)
   Genes: TREAZ_RS02035 and TREAZ_RS02455 and TREAZ_RS13325 and TREAZ_RS09990 and TREAZ_RS12935 and TREAZ_RS13875

21. Palmitate:CoA ligase (AMP-forming), EC 6.2.1.3
   ATP + CoA + Palmitate → PPi + AMP + H+ + Palmitoyl-CoA  (cytosol)
   Genes: TREAZ_RS02035 and TREAZ_RS02455 and TREAZ_RS13325 and TREAZ_RS09990 and TREAZ_RS12935 and TREAZ_RS13875

Genes: TREAZ_RS05250, TREAZ_RS05235, TREAZ_RS05215, TREAZ_RS05245, TREAZ_RS15785, TREAZ_RS01405, TREAZ_RS11860, TREAZ_RS11015, TREAZ_RS05550, TREAZ_RS05240, TREAZ_RS02035, TREAZ_RS02455, TREAZ_RS13325, TREAZ_RS09990, TREAZ_RS12935, TREAZ_RS13875

Subsystem: Fatty acid biosynthesis